One subsystem of iMM1415 (pascalaldo/bigg_models_data), a genome-scale metabolic model of Mus musculus: 64 reactions and 59 genes.

reaction | equation | compartment | EC | gene rule | PMID
Inositol-1,3,4,6-tetrakisphosphate 5-kinase, nucleus | 1D-myo-Inositol 1,3,4,6-tetrakisphosphate + ATP C10H12N5O13P3 -> H+ + 1D myo Inositol 1 3 4 5 6 pentakisphosphate C6H7O21P5 + ADP C10H12N5O10P2 | nucleus | - | Ipmk | -
Myo Inositol 1 phosphate synthase | D-Glucose 6-phosphate -> 1D-myo-Inositol 1-phosphate | cytosol | 5.5.1.4 | Isyna1 | -
Myo-inositol 1-phosphatase | H2O + 1D-myo-Inositol 1-phosphate -> Myo-Inositol + Phosphate | cytosol | 3.1.3.25 | (Impa1) or (Impa2) | -
Myo-Inositol:oxygen oxidoreductase | Myo-Inositol + O2 -> D-Glucuronate + H+ + H2O | cytosol | 1.13.99.1 | Miox | -
Inositol-3,4,5,6-tetrakisphosphate 1-kinase | 1D-myo-Inositol 3,4,5,6-tetrakisphosphate + ATP C10H12N5O13P3 -> 1D myo Inositol 1 3 4 5 6 pentakisphosphate C6H7O21P5 + H+ + ADP C10H12N5O10P2 | cytosol | - | - | -
Inositol-1,3,4,5,6-pentakisphosphate 2-kinase | 1D myo Inositol 1 3 4 5 6 pentakisphosphate C6H7O21P5 + ATP C10H12N5O13P3 -> H+ + ADP C10H12N5O10P2 + Myo-Inositol hexakisphosphate | cytosol | - | - | -
Phosphatidylinositol 4-phosphate 3-kinase, endoplasmic reticulum | 1-Phosphatidyl-1D-myo-inositol 4-phosphate (Homo sapiens) + ATP C10H12N5O13P3 -> ADP C10H12N5O10P2 + Phosphatidylinositol-3,4-bisphosphate (Homo sapiens) + H+ | endoplasmic reticulum | - | Pik3c2b | -
Phosphatidylinositol-5-phosphate 3-kinase, endoplasmic reticulum | 1-Phosphatidyl-1D-myo-inositol 5-phosphate (Homo sapiens) + ATP C10H12N5O13P3 -> ADP C10H12N5O10P2 + Phosphatidylinositol-3,5-bisphosphate (Homo sapiens) + H+ | endoplasmic reticulum | - | Pik3c2b | -
Phosphatidylinositol 3-kinase, endoplasmic reticulum | Phosphatidylinositol (homo sapiens) + ATP C10H12N5O13P3 -> ADP C10H12N5O10P2 + 1-Phosphatidyl-1D-myo-inositol 3-phosphate (Homo sapiens) + H+ | endoplasmic reticulum | - | Pik3c2b | -
5 diphosphoinositol 1 2 3 4 6 pentakisphosphate diphosphohydrolase | 5 Diphosphoinositol pentakisphosphate C6H6O27P7 + H2O -> Myo-Inositol hexakisphosphate + Phosphate + H+ | cytosol | 3.6.1.52 | (Ip6k3) or (Ip6k1) or (Ip6k1) | -
5-diphosphoinositol-1,2,3,4,6-pentakisphosphate diphosphohydrolase, nuclear | H2O + 5 Diphosphoinositol pentakisphosphate C6H6O27P7 -> Phosphate + H+ + Myo-Inositol hexakisphosphate | nucleus | 3.6.1.52 | (Ip6k2) or (Ip6k1) or (Ip6k2) or (Ip6k2) or (Ip6k1) or (Ip6k2) or (Ip6k3) or (Ip6k2) or (Ip6k2) | -
Diphosphoinositol 1 3 4 6 tetrakisphosphate diphosphohydrolase | Diphosphoinositol tetrakisphosphate C6H7O24P6 + H2O -> Phosphate + 1D myo Inositol 1 3 4 5 6 pentakisphosphate C6H7O21P5 + H+ | cytosol | - | (Ip6k3) or (Ip6k1) or (Ip6k1) | -
Diphosphoinositol-1,3,4,6-tetrakisphosphate diphosphohydrolase, nucleus | H2O + Diphosphoinositol tetrakisphosphate C6H7O24P6 -> Phosphate + H+ + 1D myo Inositol 1 3 4 5 6 pentakisphosphate C6H7O21P5 | nucleus | - | (Ip6k3) or (Ip6k2) or (Ip6k1) or (Ip6k2) or (Ip6k2) or (Ip6k1) or (Ip6k2) or (Ip6k2) or (Ip6k2) | -
Inositol 1 3 4 5 triphosphate 6 kinase  nucleus | 1D myo Inositol 1 3 4 5 tetrakisphosphate C6H8O18P4 + ATP C10H12N5O13P3 -> H+ + 1D myo Inositol 1 3 4 5 6 pentakisphosphate C6H7O21P5 + ADP C10H12N5O10P2 | nucleus | - | Ipmk | -
D-myo-Inositol 1,3,4,5-tetrakisphosphate 5-phosphohydrolase | 1D myo Inositol 1 3 4 5 tetrakisphosphate C6H8O18P4 + H2O -> Phosphate + 1D-myo-Inositol 1,3,4-trisphosphate | cytosol | - | (Inpp5d) or (Synj1) or (Inppl1) or (27124) or (Synj1) or (27124) or (Inpp5b) or (Inpp5e) or (Inpp5a) | -
Inositol-1,3,4-trisphosphate 4-phosphatase | 1D-myo-Inositol 1,3,4-trisphosphate + H2O -> Phosphate + 1D-myo-Inositol 1,3-bisphosphate | cytosol | 3.1.3.66 | - | -
Inositol-1,3-bisphosphate 3-phosphatase | H2O + 1D-myo-Inositol 1,3-bisphosphate -> 1D-myo-Inositol 1-phosphate + Phosphate | cytosol | 3.1.3.64 | - | -
ATP:1D-myo-inositol-1,3,4-trisphosphate 6-phosphotransferase | 1D-myo-Inositol 1,3,4-trisphosphate + ATP C10H12N5O13P3 -> 1D-myo-Inositol 1,3,4,6-tetrakisphosphate + H+ + ADP C10H12N5O10P2 | cytosol | 2.7.1.159 | - | -
D-myo-Inositol 1,3,4-trisphosphate 1-phosphohydrolase | 1D-myo-Inositol 1,3,4-trisphosphate + H2O -> Phosphate + 1D-myo-Inositol 3,4-bisphosphate | cytosol | 3.1.3.57 | Inpp1 | -
D-myo-Inositol-3,4-bisphosphate 4-phosphohydrolase | 1D-myo-Inositol 3,4-bisphosphate + H2O -> Phosphate + 1D-myo-Inositol 3-phosphate | cytosol | 3.1.3.66 | (Inpp4a) or (Inpp4a) or (Inpp4b) | -
1D-myo-Inositol 3-phosphate phosphohydrolase | H2O + 1D-myo-Inositol 3-phosphate -> Myo-Inositol + Phosphate | cytosol | 3.1.3.25 | (Impa1) or (Impa2) | -
Inositol 1 4 5 6  tetrakisphosphate 3 kinase  nucleus | 1D myo Inositol 1 4 5 6 tetrakisphosphate C6H8O18P4 + ATP C10H12N5O13P3 -> H+ + 1D myo Inositol 1 3 4 5 6 pentakisphosphate C6H7O21P5 + ADP C10H12N5O10P2 | nucleus | - | Ipmk | -
Inositol 1 4 5 triphosphate 6 kinase  nucleus | 1D myo Inositol 1 4 5 trisphosphate C6H9O15P3 + ATP C10H12N5O13P3 -> H+ + 1D myo Inositol 1 4 5 6 tetrakisphosphate C6H8O18P4 + ADP C10H12N5O10P2 | nucleus | - | Ipmk | -
Inositol-1,4,5-trisphosphate 3-kinase | 1D myo Inositol 1 4 5 trisphosphate C6H9O15P3 + ATP C10H12N5O13P3 -> 1D myo Inositol 1 3 4 5 tetrakisphosphate C6H8O18P4 + H+ + ADP C10H12N5O10P2 | cytosol | - | (Itpka) or (Itpkc) or (Itpkb) | -
Inositol 1 4 5 trisphosphate 3 kinase  nucleus | 1D myo Inositol 1 4 5 trisphosphate C6H9O15P3 + ATP C10H12N5O13P3 -> H+ + 1D myo Inositol 1 3 4 5 tetrakisphosphate C6H8O18P4 + ADP C10H12N5O10P2 | nucleus | - | Ipmk | -
D-myo-Inositol-1,4,5-trisphosphate 5-phosphohydrolase | 1D myo Inositol 1 4 5 trisphosphate C6H9O15P3 + H2O -> Phosphate + 1D-myo-Inositol 1,4-bisphosphate | cytosol | - | (Inpp5d) or (Synj1) or (Inppl1) or (27124) or (Synj1) or (27124) or (Inpp5b) or (Inpp5e) or (Inpp5a) | -
Inositol-1,4-bisphosphate 4-phosphatase | H2O + 1D-myo-Inositol 1,4-bisphosphate -> 1D-myo-Inositol 1-phosphate + Phosphate | cytosol | - | - | -
D-myo-Inositol-1,4-bisphosphate 1-phosphohydrolase | H2O + 1D-myo-Inositol 1,4-bisphosphate -> 1D-myo-Inositol 4-phosphate + Phosphate | cytosol | 3.1.3.57 | Inpp1 | -
1D-myo-Inositol 4-phosphate phosphohydrolase | H2O + 1D-myo-Inositol 4-phosphate -> Myo-Inositol + Phosphate | cytosol | 3.1.3.25 | (Impa1) or (Impa2) | -
Phosphatidylinositol-3,4,5-trisphosphate 3-phosphatase | H2O + Phosphatidylinositol-3,4,5-trisphosphate (Homo sapiens) -> Phosphate + Phosphatidylinositol 4,5-bisphosphate (Homo sapiens) | cytosol | - | Pten | -
Phosphatidylinositol 4,5-bisphosphate 3-kinase | Phosphatidylinositol 4,5-bisphosphate (Homo sapiens) + ATP C10H12N5O13P3 -> H+ + ADP C10H12N5O10P2 + Phosphatidylinositol-3,4,5-trisphosphate (Homo sapiens) | cytosol | - | (Pik3ca and Pik3r3) or (Pik3cd and Pik3r1) or (Pik3ca and Pik3r1) or (Pik3r1 and Pik3cb) or (Pik3cd and Pik3r1) or (Hcst and Pik3cg) or (Pik3cd and Pik3r2) or (Pik3cb and Pik3r1) or (Pik3r3 and Pik3cb) or (Pik3r2 and Pik3cb) or (Pik3cb and Pik3r1) or (Pik3ca and Pik3r1) or (Pik3r1 and Pik3ca) or (Pik3r5 and Pik3cg) or (Pik3cd and Pik3r3) or (Pik3r1 and Pik3cd) or (Pik3r2 and Pik3ca) | -
Phosphatidylinositol-4,5-bisphosphate 4-phosphatase | H2O + Phosphatidylinositol 4,5-bisphosphate (Homo sapiens) -> 1-Phosphatidyl-1D-myo-inositol 5-phosphate (Homo sapiens) + Phosphate | cytosol | - | - | -
Phosphatidylinositol-5-phosphate 3-kinase | 1-Phosphatidyl-1D-myo-inositol 5-phosphate (Homo sapiens) + ATP C10H12N5O13P3 -> H+ + ADP C10H12N5O10P2 + Phosphatidylinositol-3,5-bisphosphate (Homo sapiens) | cytosol | - | (Pik3r1 and Pik3cb) or (Pik3r5 and Pik3cg) or (Pik3r1 and Pik3ca) or (Pik3cd and Pik3r1) or (Pik3c2b) or (Pik3c2a) or (Pik3cd and Pik3r2) or (Pik3r1 and Pik3cd) or (Pik3r2 and Pik3cb) or (Pik3ca and Pik3r1) or (Pik3c2g) or (Pik3ca and Pik3r3) or (Pik3cb and Pik3r1) or (Hcst and Pik3cg) or (Pik3r3 and Pik3cb) or (Pik3cd and Pik3r1) or (Pik3r2 and Pik3ca) or (Pik3c3) or (Pik3cd and Pik3r3) or (Pik3cb and Pik3r1) or (Pik3ca and Pik3r1) | -
Phosphatidylinositol-3,5-bisphosphate 3-phosphatase | H2O + Phosphatidylinositol-3,5-bisphosphate (Homo sapiens) -> 1-Phosphatidyl-1D-myo-inositol 5-phosphate (Homo sapiens) + Phosphate | cytosol | - | (Mtmr3) or (Mtmr3) or (Mtmr3) | -
Phosphatidylinositol-5-phosphate 4-kinase | 1-Phosphatidyl-1D-myo-inositol 5-phosphate (Homo sapiens) + ATP C10H12N5O13P3 -> H+ + ADP C10H12N5O10P2 + Phosphatidylinositol 4,5-bisphosphate (Homo sapiens) | cytosol | - | (Pi4ka) or (Pi4k2a) or (Pi4kb) | -
Phosphatidylinositol-4,5-bisphosphate 5-phosphatase | H2O + Phosphatidylinositol 4,5-bisphosphate (Homo sapiens) -> 1-Phosphatidyl-1D-myo-inositol 4-phosphate (Homo sapiens) + Phosphate | cytosol | - | (Synj1) or (Inpp5e) or (Ocrl) or (Synj2) or (Synj1) or (Ocrl) or (Inpp5b) | -
Phosphatidylinositol 4-phosphate 3-kinase | 1-Phosphatidyl-1D-myo-inositol 4-phosphate (Homo sapiens) + ATP C10H12N5O13P3 -> Phosphatidylinositol-3,4-bisphosphate (Homo sapiens) + H+ + ADP C10H12N5O10P2 | cytosol | - | (Pik3ca and Pik3r1) or (Pik3c2a) or (Pik3cb and Pik3r1) or (Pik3cd and Pik3r1) or (Pik3r1 and Pik3cd) or (Pik3r2 and Pik3cb) or (Pik3r1 and Pik3cb) or (Pik3r2 and Pik3ca) or (Pik3r5 and Pik3cg) or (Pik3cd and Pik3r2) or (Pik3c2g) or (Pik3r1 and Pik3ca) or (Pik3cd and Pik3r1) or (Pik3ca and Pik3r3) or (Pik3cb and Pik3r1) or (Pik3c2b) or (Pik3cd and Pik3r3) or (Pik3r3 and Pik3cb) or (Pik3ca and Pik3r1) or (Hcst and Pik3cg) | -
Phosphatidylinositol 3,4-bisphosphate 5-kinase | Phosphatidylinositol-3,4-bisphosphate (Homo sapiens) + ATP C10H12N5O13P3 -> H+ + ADP C10H12N5O10P2 + Phosphatidylinositol-3,4,5-trisphosphate (Homo sapiens) | cytosol | - | (Pip5k1a) or (Pip5k1c) or (Pip5k1b) | -
Phosphatidylinositol-4-phosphate 4-phosphatase | 1-Phosphatidyl-1D-myo-inositol 4-phosphate (Homo sapiens) + H2O -> Phosphate + Phosphatidylinositol (homo sapiens) | cytosol | - | - | -
Phosphatidylinositol 3-kinase | Phosphatidylinositol (homo sapiens) + ATP C10H12N5O13P3 -> 1-Phosphatidyl-1D-myo-inositol 3-phosphate (Homo sapiens) + H+ + ADP C10H12N5O10P2 | cytosol | - | (Pik3r1 and Pik3ca) or (Pik3cd and Pik3r1) or (Pik3c2a) or (Pik3r1 and Pik3cb) or (Pik3cd and Pik3r1) or (Pik3r1 and Pik3cd) or (Pik3cb and Pik3r1) or (Pik3cb and Pik3r1) or (Pik3ca and Pik3r1) or (Pik3r5 and Pik3cg) or (Pik3cd and Pik3r2) or (Pik3c2g) or (Pik3ca and Pik3r1) or (Pik3r3 and Pik3cb) or (Pik3r2 and Pik3ca) or (Pik3ca and Pik3r3) or (Pik3c2b) or (Pik3cd and Pik3r3) or (Pik3r2 and Pik3cb) or (Pik3c3) or (Hcst and Pik3cg) | -
Phosphatidylinositol 3-phosphate 4-kinase | 1-Phosphatidyl-1D-myo-inositol 3-phosphate (Homo sapiens) + ATP C10H12N5O13P3 -> Phosphatidylinositol-3,4-bisphosphate (Homo sapiens) + H+ + ADP C10H12N5O10P2 | cytosol | - | (Pi4k2a) or (Pi4ka) or (Pip5k1a) or (Pip5k1c) or (Pip5k1b) or (Pi4kb) | -
Phosphatidylinositol 3-phosphate 5-kinase | 1-Phosphatidyl-1D-myo-inositol 3-phosphate (Homo sapiens) + ATP C10H12N5O13P3 -> H+ + ADP C10H12N5O10P2 + Phosphatidylinositol-3,5-bisphosphate (Homo sapiens) | cytosol | - | (Pip5k1a) or (Pip5k1c) or (Pip5k1b) | -
Phosphatidylinositol-3-phosphate 3-phosphatase | 1-Phosphatidyl-1D-myo-inositol 3-phosphate (Homo sapiens) + H2O -> Phosphate + Phosphatidylinositol (homo sapiens) | cytosol | - | (Mtmr3) or (Mtmr3) or (Mtmr3) | -
Phosphatidylinositol 5-kinase | Phosphatidylinositol (homo sapiens) + ATP C10H12N5O13P3 -> 1-Phosphatidyl-1D-myo-inositol 5-phosphate (Homo sapiens) + H+ + ADP C10H12N5O10P2 | cytosol | - | (Pip5k1a) or (Pip5k1c) or (Pip5k1b) | -
Phosphatidylinositol 4,5-bisphosphate phospholipase C | H2O + Phosphatidylinositol 4,5-bisphosphate (Homo sapiens) -> 1D myo Inositol 1 4 5 trisphosphate C6H9O15P3 + Diacylglycerol (homo sapiens) + H+ | cytosol | - | (Plch2) or (Plcb4) or (Plcd1) or (Plcd3) or (Plcz1) or (Plcd4) or (5334) or (Plcb3) or (Plcb4) or (Plch1) or (Plcb1) or (Plcxd2) or (Plcg1) or (Plcg1) or (Plcb1) or (Plce1) or (Plcb2) or (Plcg2) | -
Phosphatidylinositol-3,4,5-trisphosphate 3-phosphatase, nuclear | H2O + Phosphatidylinositol-3,4,5-trisphosphate (Homo sapiens) -> Phosphate + Phosphatidylinositol 4,5-bisphosphate (Homo sapiens) | nucleus | - | Pten | -
Phosphatidylinositol 4,5-bisphosphate 3-kinase, nuclear | Phosphatidylinositol 4,5-bisphosphate (Homo sapiens) + ATP C10H12N5O13P3 -> H+ + Phosphatidylinositol-3,4,5-trisphosphate (Homo sapiens) + ADP C10H12N5O10P2 | nucleus | - | - | -
Phosphatidylinositol-3,4,5-trisphosphate 5-phosphatase, nuclear | H2O + Phosphatidylinositol-3,4,5-trisphosphate (Homo sapiens) -> Phosphate + Phosphatidylinositol-3,4-bisphosphate (Homo sapiens) | nucleus | - | - | -
Phosphatidylinositol-3,4-bisphosphate 3-phosphatase, nuclear | H2O + Phosphatidylinositol-3,4-bisphosphate (Homo sapiens) -> Phosphate + 1-Phosphatidyl-1D-myo-inositol 4-phosphate (Homo sapiens) | nucleus | - | - | -
Phosphatidylinositol 4-phosphate 3-kinase, nuclear | 1-Phosphatidyl-1D-myo-inositol 4-phosphate (Homo sapiens) + ATP C10H12N5O13P3 -> H+ + Phosphatidylinositol-3,4-bisphosphate (Homo sapiens) + ADP C10H12N5O10P2 | nucleus | - | - | -
Phosphatidylinositol-3,4-bisphosphate 4-phosphatase, nuclear | H2O + Phosphatidylinositol-3,4-bisphosphate (Homo sapiens) -> Phosphate + 1-Phosphatidyl-1D-myo-inositol 3-phosphate (Homo sapiens) | nucleus | - | - | -
Phosphatidylinositol-3-phosphate 3-phosphatase, nuclear | H2O + 1-Phosphatidyl-1D-myo-inositol 3-phosphate (Homo sapiens) -> Phosphatidylinositol (homo sapiens) + Phosphate | nucleus | - | - | -
Phosphatidylinositol 3-kinase, nuclear | Phosphatidylinositol (homo sapiens) + ATP C10H12N5O13P3 -> H+ + 1-Phosphatidyl-1D-myo-inositol 3-phosphate (Homo sapiens) + ADP C10H12N5O10P2 | nucleus | - | - | -
Phosphatidylinositol 3-phosphate 4-kinase, nuclear | 1-Phosphatidyl-1D-myo-inositol 3-phosphate (Homo sapiens) + ATP C10H12N5O13P3 -> H+ + Phosphatidylinositol-3,4-bisphosphate (Homo sapiens) + ADP C10H12N5O10P2 | nucleus | - | - | -
Phosphatidylinositol 3,4-bisphosphate 5-kinase, nuclear | Phosphatidylinositol-3,4-bisphosphate (Homo sapiens) + ATP C10H12N5O13P3 -> H+ + Phosphatidylinositol-3,4,5-trisphosphate (Homo sapiens) + ADP C10H12N5O10P2 | nucleus | - | - | -
Phosphatidylinositol 4-kinase, nuclear | Phosphatidylinositol (homo sapiens) + ATP C10H12N5O13P3 -> H+ + 1-Phosphatidyl-1D-myo-inositol 4-phosphate (Homo sapiens) + ADP C10H12N5O10P2 | nucleus | - | - | -
Phosphatidylinositol-4-phosphate 4-phosphatase, nuclear | H2O + 1-Phosphatidyl-1D-myo-inositol 4-phosphate (Homo sapiens) -> Phosphatidylinositol (homo sapiens) + Phosphate | nucleus | - | - | -
Phosphatidylinositol 5-kinase, nuclear | Phosphatidylinositol (homo sapiens) + ATP C10H12N5O13P3 -> H+ + 1-Phosphatidyl-1D-myo-inositol 5-phosphate (Homo sapiens) + ADP C10H12N5O10P2 | nucleus | - | - | -
Phosphatidylinositol-5-phosphate 4-kinase, nuclear | 1-Phosphatidyl-1D-myo-inositol 5-phosphate (Homo sapiens) + ATP C10H12N5O13P3 -> H+ + Phosphatidylinositol 4,5-bisphosphate (Homo sapiens) + ADP C10H12N5O10P2 | nucleus | - | - | -
Phosphatidylinositol-4,5-bisphosphate 5-phosphatase, nuclear | H2O + Phosphatidylinositol 4,5-bisphosphate (Homo sapiens) -> Phosphate + 1-Phosphatidyl-1D-myo-inositol 4-phosphate (Homo sapiens) | nucleus | - | - | -
Phosphatidylinositol 4-phosphate 5-kinase, nuclear | 1-Phosphatidyl-1D-myo-inositol 4-phosphate (Homo sapiens) + ATP C10H12N5O13P3 -> H+ + Phosphatidylinositol 4,5-bisphosphate (Homo sapiens) + ADP C10H12N5O10P2 | nucleus | - | - | -
Phosphatidylinositol 4,5-bisphosphate phospholipase C, nucleus | Phosphatidylinositol 4,5-bisphosphate (Homo sapiens) + H2O -> Diacylglycerol (homo sapiens) + 1D myo Inositol 1 4 5 trisphosphate C6H9O15P3 + H+ | nucleus | - | (Plcb1) or (Plcb1) | -
Phosphatidylinositol 4-phosphate phospholipase C, nucleus | 1-Phosphatidyl-1D-myo-inositol 4-phosphate (Homo sapiens) + H2O -> Diacylglycerol (homo sapiens) + 1D-myo-Inositol 1,4-bisphosphate + H+ | nucleus | - | (Plcb1) or (Plcb1) | -
Phosphatidylinositol phospholipase C, nucleus | Phosphatidylinositol (homo sapiens) + H2O -> Diacylglycerol (homo sapiens) + 1D-myo-Inositol 1-phosphate + H+ | nucleus | - | (Plcb1) or (Plcb1) | -

Subsystem: Inositol Phosphate Metabolism